# Cardiolipin Biosynthesis CL(a-13:0/i-16:0/i-19:0/i-20:0)[rac] (PW540551)

Organism: Mus musculus
Category: Metabolic
Propagated by homology from PW456029

## Summary
Cardiolipin (CL) is an important component of the inner mitochondrial membrane where it constitutes about 20% of the total lipid composition. It is essential for the optimal function of numerous enzymes that are involved in mitochondrial energy metabolism (Wikipedia). Cardiolipin biosynthesis occurs mainly in the mitochondria, but there also exists an alternative synthesis route for CDP-diacylglycerol that takes place in the endoplasmic reticulum. This second route may supplement this pathway. All membrane-localized enzymes are coloured dark green in the image. First, dihydroxyacetone phosphate (or glycerone phosphate) from glycolysis is used by the cytosolic enzyme glycerol-3-phosphate dehydrogenase [NAD(+)] to synthesize sn-glycerol 3-phosphate. Second, the mitochondrial outer membrane enzyme glycerol-3-phosphate acyltransferase esterifies an acyl-group to the sn-1 position of sn-glycerol 3-phosphate to form 1-acyl-sn-glycerol 3-phosphate (lysophosphatidic acid or LPA). Third, the enzyme 1-acyl-sn-glycerol-3-phosphate acyltransferase converts LPA into phosphatidic acid (PA or 1,2-diacyl-sn-glycerol 3-phosphate) by esterifying an acyl-group to the sn-2 position of the glycerol backbone. PA is then transferred to the inner mitochondrial membrane to continue cardiolipin synthesis. Fourth, magnesium-dependent phosphatidate cytidylyltransferase catalyzes the conversion of PA into CDP-diacylglycerol. Fifth, CDP-diacylglycerol--glycerol-3-phosphate 3-phosphatidyltransferase synthesizes phosphatidylglycerophosphate (PGP). Sixth, phosphatidylglycerophosphatase and protein-tyrosine phosphatase dephosphorylates PGP to form phosphatidylglycerol (PG). Last, cardiolipin synthase catalyzes the synthesis of cardiolipin by transferring a phosphatidyl group from a second CDP-diacylglycerol to PG. It requires a divalent metal cation cofactor.

## Proteins
Glycerol-3-phosphate dehydrogenase [NAD(+)], cytoplasmic (Gpd1, P13707); Glycerol-3-phosphate dehydrogenase [NAD(+)], cytoplasmic (Gpd1, Q5DTS5); 1-Acyl-sn-glycerol-3-phosphate acyltransferase epsilon (Agpat5, Q9D1E8); 1-acyl-sn-glycerol-3-phosphate acyltransferase epsilon (Agpat5, Q8CGN6); Phosphatidate cytidylyltransferase 2 (Cds2, Q99L43); Phosphatidate cytidylyltransferase 2 (Cds2, Q6NSU1); CDP-diacylglycerol--glycerol-3-phosphate 3-phosphatidyltransferase, mitochondrial (Pgs1, Q8BHF7); CDP-diacylglycerol--glycerol-3-phosphate 3-phosphatidyltransferase, mitochondrial (Pgs1, Q8R4R7); Phosphatidylglycerophosphatase and protein-tyrosine phosphatase 1 (Ptpmt1, Q66GT5); Phosphatidylglycerophosphatase and protein-tyrosine phosphatase 1 (Ptpmt1, Q9D622); Glycerol-3-phosphate acyltransferase; Cardiolipin synthase

## Genes in the diagram
Gpam, Crls1

## Metabolites
Anteisotridecanoyl-CoA; CDP-DG(a-13:0/i-16:0); CDP-DG(i-19:0/i-20:0); Coenzyme A; Cytidine monophosphate; Cytidine triphosphate; Dihydroxyacetone phosphate; Glycerol 3-phosphate; Hydrogen Ion; Isohexadecanoyl-CoA; LysoPA(a-13:0/0:0); NAD; NADH; PA(a-13:0/i-16:0); PG(16:0/16:0); PGP(a-13:0/i-16:0); Phosphate; Pyrophosphate; Water

## Reactions among these elements
1. Dihydroxyacetone phosphate + NADH => Glycerol 3-phosphate + NAD; catalyst: Glycerol-3-phosphate dehydrogenase [NAD(+)], cytoplasmic (Gpd1)
2. Anteisotridecanoyl-CoA + Glycerol 3-phosphate => Coenzyme A + LysoPA(a-13:0/0:0); catalyst: Glycerol-3-phosphate acyltransferase
3. LysoPA(a-13:0/0:0) + Isohexadecanoyl-CoA => PA(a-13:0/i-16:0) + Coenzyme A; catalyst: 1-Acyl-sn-glycerol-3-phosphate acyltransferase epsilon
4. Cytidine triphosphate + PA(a-13:0/i-16:0) => Pyrophosphate + CDP-DG(a-13:0/i-16:0); catalyst: Phosphatidate cytidylyltransferase 2
5. CDP-DG(a-13:0/i-16:0) + Glycerol 3-phosphate => PGP(a-13:0/i-16:0) + Cytidine monophosphate; catalyst: CDP-diacylglycerol--glycerol-3-phosphate 3-phosphatidyltransferase, mitochondrial